Exchange and demand reactions in an organism or community that the file does not name
Subsystem of tarmodel019D (hongzhonglu/AlphaGEM), a genome-scale metabolic model of an organism or community that the file does not name. It holds 263 reactions.

Boundary reactions, extracellular space, leaves the system: Cellulose (chain length 500 glc_D assumed); Xylan (Oat spelt); 1,4-alpha-D-glucan; 1,5-Diaminopentane; 1-alpha-D-Galactosyl-myo-inositol; 2',3'-Cyclic AMP; 2',3'-Cyclic CMP; 2',3'-Cyclic GMP; 2',3'-Cyclic UMP; L,L-diaminopimelate; meso-2,6-Diaminoheptanedioate; 2-Dehydro-3-deoxy-D-gluconate; 3'-AMP; 3'-cmp; 3'-GMP; 3'-UMP; 4-Aminobutanoate; hydroxymethylpyrimidine; 5-Dehydro-D-gluconate; 5-Methylthio-D-ribose; calcium-dependent antibiotics 2b; L-alanine-D-glutamate; tetraphenylphosphonium; D-Arabinitol; Acetate; Acetaldehyde; N-Acetyl-D-glucosamine; O-Acetyl-L-serine; Actinorhodin; Adenine; Adenosine; Agmatine; 2-Oxoglutarate; beta-Alanine; D-Alanine; L-Alanine; D-Alanyl-D-alanine; Allantoin; AMP; anthranilate; L-Arabinose; L-Arginine; L-ascorbate 6-phosphate; ascorbate; L-Asparagine; arsenite; L-Aspartate; (R)-3-Hydroxybutanoate; Biotin; CATECHOL; Cobinamide; Cob(I)alamin; Cadmium; Cellobiose; Choline; N,N'-diacetylchitobiose; Citrate; citrulline; CMP; Coelichelin (unloaded); Cytosine; Cu+; cyanate; L-Cysteine; Cytidine; Deoxyadenosine; dAMP; dCMP; Deoxycytidine; 2-oxoethylphosphonate; Ferrioxamine B (unloaded); Ferrioxamine E (unloaded); dGMP; Deoxyguanosine; Dihydroxyacetone; dIMP; Deoxyinosine; Deoxyribose; dTMP; dUMP; Deoxyuridine; enterobactin; Epimelibiose; Ethanolamine; Ethanol; Formaldehyde; chitobiose; Fe-enerobactin; Ferrioxamine B; Ferrioxamine E; Ferricoelichelin; Ferricytochrome c; Formate; D-Fructose; fucose; Fumarate; fusaric acid; sn-Glycero-3-phosphocholine; sn-Glycero-3-phosphoethanolamine; Glycerophosphoglycerol; sn-Glycero-3-phospho-1-inositol; Glycerophosphoserine; gamma-actinorhodin; D-Galactose; D-Galactonate; D-glucosamine; Galactosylglycerol; D-Gluconate; D-Glucarate; L-Glutamine; L-Glutamate; beta-D--glucoside; Glycine; D-Glyceraldehyde; Glycine betaine; Glycerol 3-phosphate; (R)-Glycerate; Glycerol; Glycolate; GMP; Guanosine; Oxidized glutathione; Guanine; Hydrogen peroxide; Hydrogen sulfide; Heme O; L-Histidine; L-Homoserine; hypoxanthine; L-Idonate; L-Isoleucine; IMP; 6,6'-dibromoindigo; Indole; myo-Inositol; Inosine; D-Lactate; L-Lactate; Lactose; L-Leucine; Lipoate; Lipopolysaccharide; L-Lysine; D-Lyxose; L-Lyxose; L-Malate; Maltose; Maltoheptaose; Maltohexaose; Maltopentaose.
Boundary reactions, extracellular space, leaves the system: Maltotriose; Maltotetraose; D-Mannose; Melibiose; Melibiitol; Methanol; L-Methionine; methylenomycin A; methylenomycin B; D-Mannitol; Nitrous oxide; Nicotinate; NMN; Nitrite; Nitrate; Nitric oxide; oleandomycin; Ornithine; Orotate; oxalate:formate; phenylacetate; Phenylacetaldehyde; L-Phenylalanine; protein N(pi)-phospho-L-histidine; (R)-Pantothenate; Propionate (n-C3:0); purine ribonucleoside; L-Proline; Putrescine; Pyridoxamine; Pyridoxal; Pyridoxine; Pyruvate; Raffinose; D-Ribose; L-Rhamnose; Salicin; D-Sorbitol; D-serine; L-Serine; Shikimate; Spermidine; Succinate; sucrose; SufBCD with two bound [2Fe-2S] clusters; SufBCD with bound [4Fe-4S] cluster; D-tartrate; Taurine; ethyl tellurac; dimethyl telluride; Thiamin; L-Threonine; Thymine; Thymidine; Trehalose; L-Tryptophan; L-Tyrosine; UMP; Uracil; Urea; Uridine; L-Valine; Vanillate; Xanthine; Xanthosine 5'-phosphate; Xanthosine; D-Xylose; xylobiose; Xylitol; yellow Cpk compound.
Boundary reactions, cytosol, leaves the system: 2-(Hydroxymethyl)phenol; 2-methylisoborneol; 3,3'-biflaviolin; 3,8'-biflaviolin; undecylprodigiosin; Acetone; E-3-carboxy-2-pentenedioate 6-methyl ester; adenosylhopane; Albaflavenone; Dialuric acid; L-ectoine; Geosmin; germicidin A; germicidin B; germicidin C; germicidin D; (-)-Germacrene D; methylenomycin A; methylenomycin B; mycothiol (reduced); Streptorubin B.
Boundary reactions, extracellular space, both ways: Calcium; Chloride; CO2; Co2+; Cu2+; Fe2+; Fe3+; D-Glucose; H2O; H+; potassium; magnesium; Mn2+; Molybdate; Sodium; Ammonium; nickel; O2; Phosphate; Sulfate; Tungstate; Zinc.